Bacteroides_fragilis_YCH46_SEED_model (yw595/SEED): NAD and NADP cofactor biosynthesis global
Organism: Bacteroides fragilis YCH46
9 reactions and 8 genes.

reaction | equation | compartment | EC | gene rule | PMID
ADPribose ribophosphohydrolase | H2O + ADPribose => AMP + ribose-5-phosphate | cytosol | 3.6.1.13 | peg.4293 | -
L-aspartate oxidase | O2 + L-Aspartate => H2O2 + H+ + Iminoaspartate | cytosol | 1.4.3.16 | peg.950 | -
quinolinate synthase | Glycerone-phosphate + Iminoaspartate => 2 H2O + Phosphate + H+ + Quinolinate | cytosol | 2.5.1.72 | peg.4578 | -
Nicotinate-nucleotide:pyrophosphate phosphoribosyltransferase | 2 H+ + PRPP + Quinolinate => CO2 + PPi + Nicotinate ribonucleotide | cytosol | 2.4.2.19 | peg.2550 | -
Nicotinate D-ribonucleotide:pyrophosphate phosphoribosyltransferase | PPi + Nicotinate ribonucleotide <=> H+ + PRPP + Niacin | cytosol | 2.4.2.11 | peg.2326 | -
ATP:nicotinamide-nucleotide adenylyltransferase | ATP + Nicotinate ribonucleotide <=> PPi + Deamido-NAD | cytosol | 2.7.7.18 | peg.3762 | -
Deamino-NAD+:ammonia ligase (AMP-forming) | ATP + NH3 + Deamido-NAD => NAD + PPi + AMP | cytosol | 6.3.1.5, 6.3.5.1 | peg.3523 | -
Deamido-NAD+:L-glutamine amido-ligase (AMP-forming) | H2O + ATP + L-Glutamine + Deamido-NAD => NAD + PPi + AMP + L-Glutamate | cytosol | 6.3.5.1 | peg.3523 | -
ATP:NAD+ 2'-phosphotransferase | ATP + NAD <=> NADP + ADP | cytosol | 2.7.1.23 | peg.4021 | -

Genes: peg.2326, peg.4293, peg.4578, peg.2550, peg.3523, peg.950, peg.4021, peg.3762